One subsystem of S91_minglc_871_04-11-2021 (andreas-wagner-uzh/community-assembly-2022), a genome-scale metabolic model of an organism or community that the file does not name: 775 reactions (part 3 of 3).
The model file names no subsystems; reactions are grouped by the subsystem or pathway that their identifiers have in BiGG, VMH, KEGG or MetaCyc, so a group may be only a fragment of its pathway.

531. T_ECOLI_1589_METSOX2abcpp
   H2O [cytosol] + ATP [cytosol] + metsox-R-L [periplasm] → ADP [cytosol] + Phosphate [cytosol] + H+ [cytosol] + metsox-R-L [cytosol]

532. L-methionine R-oxide transport via ABC system (periplasm)
   H2O [cytosol] + ATP [cytosol] + metsox-R-L [periplasm] → ADP [cytosol] + Phosphate [cytosol] + H+ [cytosol] + L-methionine-R-sulfoxide; C15998 [cytosol]

533. ijo1366_T_ECOLI_2057_UDPGtex
   udpg [extracellular space] ⇌ udpg [periplasm]

534. ijo1366_T_ECOLI_1832_GTHRDtex
   gthrd [extracellular space] ⇌ gthrd [periplasm]

535. ijo1366_T_ECOLI_1571_GTHRDabcpp
   H2O [cytosol] + ATP [cytosol] + gthrd [periplasm] → ADP [cytosol] + Phosphate [cytosol] + GSH [cytosol] + H+ [cytosol]

536. ijo1366_T_ECOLI_1570_GTHRDabc2pp
   H2O [cytosol] + ATP [cytosol] + GSH [cytosol] → ADP [cytosol] + Phosphate [cytosol] + gthrd [periplasm] + H+ [cytosol]

537. ijo1366_T_ECOLI_1941_MALTTRtexi
   malttr [extracellular space] → malttr [periplasm]

538. ijo1366_T_ECOLI_1585_MALTTRabcpp
   H2O [cytosol] + ATP [cytosol] + malttr [periplasm] → ADP [cytosol] + Phosphate [cytosol] + H+ [cytosol] + malttr [cytosol]

539. T_ECOLI_282_DM_AACALD
   aacald [cytosol] → aacald [extracellular space]

540. ijo1366_T_ECOLI_1490_ALLtex
   all-D [extracellular space] ⇌ all-D [periplasm]

541. ijo1366_T_ECOLI_1491_ALLabcpp
   H2O [cytosol] + ATP [cytosol] + all-D [periplasm] → ADP [cytosol] + Phosphate [cytosol] + H+ [cytosol] + all-D [cytosol]

542. T_ECOLI_1783_GALCTNLtex
   galctn-L [extracellular space] ⇌ galctn-L [periplasm]

543. T_ECOLI_1784_GALCTNLt2pp
   H+ [periplasm] + galctn-L [periplasm] → H+ [cytosol] + galctn-L [cytosol]

544. ijo1366_T_ECOLI_1465_ACSERtpp
   O-Acetyl-L-serine [cytosol] → acser [periplasm]

545. ijo1366_T_ECOLI_2045_TREtex
   tre [extracellular space] ⇌ tre [periplasm]

546. ijo1366_T_ECOLI_2003_TREptspp
   Phosphoenolpyruvate [cytosol] + tre [periplasm] → Pyruvate [cytosol] + tre6p [cytosol]

547. ijo1366_T_ECOLI_1816_GLYBtex
   glyb [extracellular space] ⇌ glyb [periplasm]

548. ijo1366_T_ECOLI_1568_GLYBabcpp
   H2O [cytosol] + ATP [cytosol] + glyb [periplasm] → ADP [cytosol] + Phosphate [cytosol] + H+ [cytosol] + glyb [cytosol]

549. ijo1366_T_ECOLI_1817_GLYBt2pp
   H+ [periplasm] + glyb [periplasm] → H+ [cytosol] + glyb [cytosol]

550. ijo1366_ECOLI_1579_LIPACabcpp_nottransport
   H2O [cytosol] + ATP [cytosol] + Cold adapted KDO(2)-lipid (A) [cytosol] → ADP [cytosol] + Phosphate [cytosol] + H+ [cytosol] + lipa_cold [periplasm]

551. ECOLI_1931_CLIPAtex_nottransport
   lipa_cold [periplasm] → lipa_cold [extracellular space]

552. Cold lipid A transport via ABC system (periplasm to extracellular)
   H2O [cytosol] + ATP [cytosol] + lipa_cold [periplasm] → ADP [cytosol] + Phosphate [cytosol] + H+ [cytosol] + lipa_cold [extracellular space]

553. ijo1366_T_ECOLI_1741_FE3HOXtonex
   H+ [periplasm] + fe3hox [extracellular space] → H+ [cytosol] + fe3hox [periplasm]

554. ijo1366_T_ECOLI_1555_FE3HOXabcpp
   H2O [cytosol] + ATP [cytosol] + fe3hox [periplasm] → ADP [cytosol] + Phosphate [cytosol] + H+ [cytosol] + fe3hox [cytosol]

555. ijo1366_T_ECOLI_1869_PIt2rpp
   Phosphate [periplasm] + H+ [periplasm] ⇌ Phosphate [cytosol] + H+ [cytosol]

556. ijo1366_T_ECOLI_2006_PItex
   pi [extracellular space] ⇌ Phosphate [periplasm]

557. ijo1366_T_ECOLI_1939_MALTHXtexi
   malthx [extracellular space] → malthx [periplasm]

558. ijo1366_T_ECOLI_1583_MALTHXabcpp
   H2O [cytosol] + ATP [cytosol] + malthx [periplasm] → ADP [cytosol] + Phosphate [cytosol] + H+ [cytosol] + Maltohexaose [cytosol]

559. ijo1366_T_ECOLI_1688_CYTDtex
   cytd [extracellular space] ⇌ cytd [periplasm]

560. ijo1366_T_ECOLI_1690_CYTDt2rpp
   H+ [periplasm] + cytd [periplasm] ⇌ H+ [cytosol] + cytd [cytosol]

561. ijo1366_T_ECOLI_1689_CYTDt2pp
   H+ [periplasm] + cytd [periplasm] → H+ [cytosol] + cytd [cytosol]

562. ijo1366_T_ECOLI_1495_ANHGMtex
   anhgm [extracellular space] ⇌ anhgm [periplasm]

563. ijo1366_ECOLI_1496_AGMt2pp_nottransport
   H+ [periplasm] + anhgm [periplasm] → H+ [cytosol] + N-Acetyl-D-glucosamine(anhydrous)N-Acetylmuramic acid [cytosol]

564. ijo1366_T_ECOLI_2037_TCYNTtex
   tcynt [extracellular space] ⇌ tcynt [periplasm]

565. ijo1366_T_ECOLI_2047_TSULtex
   tsul [extracellular space] ⇌ tsul [periplasm]

566. ijo1366_T_ECOLI_1637_TSULabcpp
   H2O [cytosol] + ATP [cytosol] + tsul [periplasm] → ADP [cytosol] + Phosphate [cytosol] + H+ [cytosol] + tsul [cytosol]

567. ijo1366_T_ECOLI_1814_GLYALDtex
   glyald [extracellular space] ⇌ glyald [periplasm]

568. ijo1366_T_ECOLI_1815_GLYALDtpp
   glyald [periplasm] ⇌ glyald [cytosol]

569. ijo1366_T_ECOLI_2052_TYRtex
   tyr-L [extracellular space] ⇌ tyr-L [periplasm]

570. ijo1366_T_ECOLI_1886_TYRt2rpp
   H+ [periplasm] + tyr-L [periplasm] ⇌ H+ [cytosol] + L-Tyrosine [cytosol]

571. ijo1366_T_ECOLI_1834_GUAtex
   gua [extracellular space] ⇌ gua [periplasm]

572. ijo1366_T_ECOLI_1836_GUAtpp
   gua [periplasm] ⇌ gua [cytosol]

573. ijo1366_T_ECOLI_1835_GUAt2pp
   H+ [periplasm] + gua [periplasm] → H+ [cytosol] + gua [cytosol]

574. ijo1366_T_ECOLI_1404_2AGPE120tipp
   2agpe120 [periplasm] → 2-Acyl-sn-glycero-3-phosphoethanolamine (n-C12:0) [cytosol]

575. ijo1366_T_ECOLI_1919_INStex
   ins [extracellular space] ⇌ ins [periplasm]

576. ijo1366_T_ECOLI_1847_INSt2rpp
   H+ [periplasm] + ins [periplasm] ⇌ H+ [cytosol] + ins [cytosol]

577. ijo1366_T_ECOLI_1846_INSt2pp
   H+ [periplasm] + ins [periplasm] → H+ [cytosol] + ins [cytosol]

578. ijo1366_T_ECOLI_1482_DALAtex
   ala-D [extracellular space] ⇌ ala-D [periplasm]

579. ijo1366_T_ECOLI_1483_DALAt2pp
   H+ [periplasm] + ala-D [periplasm] → H+ [cytosol] + D-Alanine [cytosol]

580. ijo1366_T_ECOLI_1882_THYMt3pp
   H+ [periplasm] + thym [cytosol] → H+ [cytosol] + thym [periplasm]

581. ijo1366_T_ECOLI_1492_ALLTNtex
   alltn [extracellular space] ⇌ alltn [periplasm]

582. ijo1366_T_ECOLI_1493_ALLTNt2rpp
   H+ [periplasm] + alltn [periplasm] ⇌ H+ [cytosol] + alltn [cytosol]

583. ijo1366_T_ECOLI_1616_PG180abcpp
   H2O [cytosol] + ATP [cytosol] + Phosphatidylglycerol (dioctadecanoyl, n-C18:0) [cytosol] → ADP [cytosol] + Phosphate [cytosol] + H+ [cytosol] + pg180 [periplasm]

584. ijo1366_T_ECOLI_1771_G3PItex
   g3pi [extracellular space] ⇌ g3pi [periplasm]

585. ijo1366_T_ECOLI_1562_G3PIabcpp
   H2O [cytosol] + ATP [cytosol] + g3pi [periplasm] → ADP [cytosol] + Phosphate [cytosol] + H+ [cytosol] + g3pi [cytosol]

586. ijo1366_T_ECOLI_2038_THMtex
   thm [extracellular space] ⇌ thm [periplasm]

587. ijo1366_T_ECOLI_1635_THMabcpp
   H2O [cytosol] + ATP [cytosol] + thm [periplasm] → ADP [cytosol] + Phosphate [cytosol] + H+ [cytosol] + thm [cytosol]

588. ijo1366_T_ECOLI_1462_ACNAMtex
   acnam [extracellular space] ⇌ acnam [periplasm]

589. ijo1366_T_ECOLI_1463_ACNAMt2pp
   H+ [periplasm] + acnam [periplasm] → H+ [cytosol] + acnam [cytosol]

590. ijo1366_T_ECOLI_1980_NMNtex
   nmn [extracellular space] ⇌ nmn [periplasm]

591. ijo1366_T_ECOLI_1899_NMNt7pp
   H2O [cytosol] + nmn [periplasm] → H+ [cytosol] + ribose-5-phosphate [cytosol] + Nicotinamide [cytosol]

592. ijo1366_T_ECOLI_1981_NMNPtpp
   nmn [periplasm] → Nicotinamide ribonucleotide [cytosol]

593. ijo1366_T_ECOLI_1611_PG120abcpp
   H2O [cytosol] + ATP [cytosol] + Phosphatidylglycerol (didodecanoyl, n-C12:0) [cytosol] → ADP [cytosol] + Phosphate [cytosol] + H+ [cytosol] + pg120 [periplasm]

594. ijo1366_T_ECOLI_2059_UDPGLCURtex
   udpglcur [extracellular space] ⇌ udpglcur [periplasm]

595. T_ECOLI_270_DM_5DRIB
   5'-deoxyribose [cytosol] → 5'-deoxyribose [extracellular space]

596. ijo1366_T_ECOLI_2072_XYLtex
   xyl-D [extracellular space] ⇌ xyl-D [periplasm]

597. ijo1366_T_ECOLI_1640_XYLabcpp
   H2O [cytosol] + ATP [cytosol] + xyl-D [periplasm] → ADP [cytosol] + Phosphate [cytosol] + H+ [cytosol] + xyl-D [cytosol]

598. ijo1366_T_ECOLI_1894_XYLt2pp
   H+ [periplasm] + xyl-D [periplasm] → H+ [cytosol] + xyl-D [cytosol]

599. ijo1366_T_ECOLI_1411_2AGPG120tipp
   2agpg120 [periplasm] → 2-Acyl-sn-glycero-3-phosphoglycerol (n-C12:0) [cytosol]

600. ijo1366_T_ECOLI_2004_PHEtex
   phe-L [extracellular space] ⇌ phe-L [periplasm]

601. ijo1366_T_ECOLI_1868_PHEt2rpp
   phe-L [periplasm] + H+ [periplasm] ⇌ L-Phenylalanine [cytosol] + H+ [cytosol]

602. ijo1366_ECOLI_2055_UDCPPtppi_nottransport
   udcpp [periplasm] → Undecaprenylphosphate [cytosol]

603. ijo1366_T_ECOLI_1825_GLYCLTtex
   glyclt [extracellular space] ⇌ glyclt [periplasm]

604. ijo1366_T_ECOLI_1943_MANtex
   man [extracellular space] ⇌ man [periplasm]

605. ijo1366_T_ECOLI_1944_MANptspp
   Phosphoenolpyruvate [cytosol] + man [periplasm] → Pyruvate [cytosol] + man6p [cytosol]

606. ijo1366_T_ECOLI_1698_DDCAtexi
   ddca [extracellular space] → ddca [periplasm]

607. ijo1366_ECOLI_1530_FACOAL120t2pp_nottransport
   ATP [cytosol] + CoA [cytosol] + H+ [periplasm] + ddca [periplasm] → PPi [cytosol] + AMP [cytosol] + H+ [cytosol] + ddcacoa [cytosol]

608. ijo1366_T_ECOLI_1467_ADEtex
   ade [extracellular space] ⇌ ade [periplasm]

609. ijo1366_T_ECOLI_1468_ADEt2rpp
   H+ [periplasm] + ade [periplasm] ⇌ H+ [cytosol] + Adenine [cytosol]

610. ijo1366_T_ECOLI_1733_FE2tex
   fe2 [extracellular space] ⇌ Fe2+ [periplasm]

611. ijo1366_T_ECOLI_1551_FE2abcpp
   H2O [cytosol] + ATP [cytosol] + Fe2+ [periplasm] → ADP [cytosol] + Phosphate [cytosol] + Fe2+ [cytosol] + H+ [cytosol]

612. ijo1366_T_ECOLI_1732_FE2t3pp
   Fe2+ [cytosol] + H+ [periplasm] → Fe2+ [periplasm] + H+ [cytosol]

613. ijo1366_T_ECOLI_1735_FE2t2pp
   Fe2+ [periplasm] + H+ [periplasm] → Fe2+ [cytosol] + H+ [cytosol]

614. ijo1366_T_ECOLI_1734_FE2tpp
   Fe2+ [periplasm] → Fe2+ [cytosol]

615. ijo1366_T_ECOLI_1829_GSNtex
   gsn [extracellular space] ⇌ gsn [periplasm]

616. ijo1366_T_ECOLI_1830_GSNt2pp
   H+ [periplasm] + gsn [periplasm] → H+ [cytosol] + gsn [cytosol]

617. ijo1366_T_ECOLI_2068_XANtex
   xan [extracellular space] ⇌ xan [periplasm]

618. ijo1366_T_ECOLI_1892_XANt2pp
   H+ [periplasm] + xan [periplasm] → H+ [cytosol] + xan [cytosol]

619. ijo1366_T_ECOLI_2069_XANtpp
   xan [periplasm] ⇌ xan [cytosol]

620. ijo1366_T_ECOLI_2054_UACGAMtex
   uacgam [extracellular space] ⇌ uacgam [periplasm]

621. ijo1366_T_ECOLI_1699_DGMPtex
   dgmp [extracellular space] ⇌ dGMP [periplasm]

622. ijo1366_T_ECOLI_1767_G1Ptex
   g1p [extracellular space] ⇌ g1p [periplasm]

623. ijo1366_T_ECOLI_1623_PGP180abcpp
   H2O [cytosol] + ATP [cytosol] + Phosphatidylglycerophosphate (dioctadecanoyl, n-C18:0) [cytosol] → ADP [cytosol] + Phosphate [cytosol] + H+ [cytosol] + pgp180 [periplasm]

624. ijo1366_T_ECOLI_1643_BUTtex
   but [extracellular space] ⇌ but [periplasm]

625. ijo1366_T_ECOLI_1644_BUTt2rpp
   H+ [periplasm] + but [periplasm] ⇌ H+ [cytosol] + but [cytosol]

626. ijo1366_T_ECOLI_1600_PA160abcpp
   H2O [cytosol] + ATP [cytosol] + 1,2-dihexadecanoyl-sn-glycerol 3-phosphate [cytosol] → ADP [cytosol] + Phosphate [cytosol] + H+ [cytosol] + pa160 [periplasm]

627. ijo1366_T_ECOLI_1945_MAN6Ptex
   man6p [extracellular space] ⇌ man6p [periplasm]

628. ijo1366_T_ECOLI_1946_MAN6Pt6_2pp
   2 Phosphate [cytosol] + man6p [periplasm] → 2 Phosphate [periplasm] + man6p [cytosol]

629. ijo1366_T_ECOLI_2013_PROtex
   pro-L [extracellular space] ⇌ pro-L [periplasm]

630. ijo1366_T_ECOLI_1627_PROabcpp
   H2O [cytosol] + ATP [cytosol] + pro-L [periplasm] → ADP [cytosol] + Phosphate [cytosol] + H+ [cytosol] + L-Proline [cytosol]

631. ijo1366_T_ECOLI_2008_PPAtex
   ppa [extracellular space] ⇌ ppa [periplasm]

632. ijo1366_T_ECOLI_2036_TAURtex
   taur [extracellular space] ⇌ taur [periplasm]

633. ijo1366_T_ECOLI_1634_TAURabcpp
   H2O [cytosol] + ATP [cytosol] + taur [periplasm] → ADP [cytosol] + Phosphate [cytosol] + H+ [cytosol] + taur [cytosol]

634. ijo1366_T_ECOLI_1930_LEUtex
   leu-L [extracellular space] ⇌ leu-L [periplasm]

635. ijo1366_T_ECOLI_1578_LEUabcpp
   H2O [cytosol] + ATP [cytosol] + leu-L [periplasm] → ADP [cytosol] + Phosphate [cytosol] + H+ [cytosol] + L-Leucine [cytosol]

636. ijo1366_T_ECOLI_1854_LEUt2rpp
   H+ [periplasm] + leu-L [periplasm] ⇌ H+ [cytosol] + L-Leucine [cytosol]

637. ijo1366_T_ECOLI_1982_NOtex
   no [extracellular space] ⇌ no [periplasm]

638. ijo1366_T_ECOLI_1983_NOtpp
   no [periplasm] ⇌ no [cytosol]

639. ijo1366_T_ECOLI_1409_2AGPE180tipp
   2agpe180 [periplasm] → 2-Acyl-sn-glycero-3-phosphoethanolamine (n-C18:0) [cytosol]

640. ijo1366_T_ECOLI_1669_CPGNtonex
   H+ [periplasm] + cpgn [extracellular space] → H+ [cytosol] + cpgn [periplasm]

641. ijo1366_T_ECOLI_1541_CPGNabcpp
   H2O [cytosol] + ATP [cytosol] + cpgn [periplasm] → ADP [cytosol] + Phosphate [cytosol] + H+ [cytosol] + cpgn [cytosol]

642. ijo1366_T_ECOLI_1715_DTMPtex
   dtmp [extracellular space] ⇌ dtmp [periplasm]

643. ECOLI_1720_ENLIPAtex_nottransport
   enlipa [periplasm] → enlipa [extracellular space]

644. ijo1366_T_ECOLI_1484_ALAtex
   ala-L [extracellular space] ⇌ L-Alanine [periplasm]

645. ijo1366_T_ECOLI_1486_ALAt2pp
   L-Alanine [periplasm] + H+ [periplasm] → L-Alanine [cytosol] + H+ [cytosol]

646. ijo1366_T_ECOLI_1485_ALAabcpp
   H2O [cytosol] + ATP [cytosol] + L-Alanine [periplasm] → ADP [cytosol] + Phosphate [cytosol] + L-Alanine [cytosol] + H+ [cytosol]

647. ijo1366_T_ECOLI_1958_MNtex
   mn2 [extracellular space] ⇌ mn2 [periplasm]

648. ijo1366_T_ECOLI_1959_MN2tpp
   mn2 [periplasm] → Manganese [cytosol]

649. ijo1366_T_ECOLI_1861_MN2t3pp
   Manganese [cytosol] + H+ [periplasm] → mn2 [periplasm] + H+ [cytosol]

650. ijo1366_T_ECOLI_1862_MNt2pp
   mn2 [periplasm] + H+ [periplasm] → Manganese [cytosol] + H+ [cytosol]

651. ijo1366_T_ECOLI_1748_FEOXAMtonex
   H+ [periplasm] + feoxam [extracellular space] → H+ [cytosol] + feoxam [periplasm]

652. ijo1366_T_ECOLI_1558_FEOXAMabcpp
   H2O [cytosol] + ATP [cytosol] + feoxam [periplasm] → ADP [cytosol] + Phosphate [cytosol] + H+ [cytosol] + Generic ferrioxamine-Fe-III [cytosol]

653. ijo1366_T_ECOLI_1808_GLUtex
   glu-L [extracellular space] ⇌ glu-L [periplasm]

654. ijo1366_T_ECOLI_1567_GLUabcpp
   H2O [cytosol] + ATP [cytosol] + glu-L [periplasm] → ADP [cytosol] + Phosphate [cytosol] + L-Glutamate [cytosol] + H+ [cytosol]

655. ijo1366_T_ECOLI_1408_2AGPE161tipp
   2agpe161 [periplasm] → 2-Acyl-sn-glycero-3-phosphoethanolamine (n-C16:1) [cytosol]

656. ijo1366_T_ECOLI_1848_Kt3pp
   H+ [periplasm] + K+ [cytosol] → H+ [cytosol] + k [periplasm]

657. ijo1366_T_ECOLI_1614_PG160abcpp
   H2O [cytosol] + ATP [cytosol] + Phosphatidylglycerol (dihexadecanoyl, n-C16:0) [cytosol] → ADP [cytosol] + Phosphate [cytosol] + H+ [cytosol] + pg160 [periplasm]

658. ijo1366_T_ECOLI_1999_PACALDtex
   pacald [extracellular space] ⇌ pacald [periplasm]

659. ijo1366_T_ECOLI_1867_PACALDt2rpp
   H+ [periplasm] + pacald [periplasm] ⇌ H+ [cytosol] + pacald [cytosol]

660. ijo1366_T_ECOLI_1478_AKGtex
   akg [extracellular space] ⇌ akg [periplasm]

661. ijo1366_T_ECOLI_1479_AKGt2rpp
   akg [periplasm] + H+ [periplasm] ⇌ 2-Oxoglutarate [cytosol] + H+ [cytosol]

662. ijo1366_T_ECOLI_1605_PE140abcpp
   H2O [cytosol] + ATP [cytosol] + Phosphatidylethanolamine (ditetradecanoyl, n-C14:0) [cytosol] → ADP [cytosol] + Phosphate [cytosol] + H+ [cytosol] + pe140 [periplasm]

663. ijo1366_T_ECOLI_1446_ACtex
   ac [extracellular space] ⇌ ac [periplasm]

664. ijo1366_T_ECOLI_2021_RMNtex
   rmn [extracellular space] ⇌ rmn [periplasm]

665. ijo1366_T_ECOLI_1875_RMNtpp
   H+ [periplasm] + rmn [periplasm] → H+ [cytosol] + rmn [cytosol]

666. ijo1366_T_ECOLI_1736_FE3tex
   fe3 [extracellular space] ⇌ fe3 [periplasm]

667. ijo1366_T_ECOLI_1552_FE3abcpp
   H2O [cytosol] + ATP [cytosol] + fe3 [periplasm] → ADP [cytosol] + Phosphate [cytosol] + H+ [cytosol] + fe3 [cytosol]

668. ijo1366_T_ECOLI_1488_ALAALAtex
   alaala [extracellular space] ⇌ alaala [periplasm]

669. ijo1366_T_ECOLI_1489_ALAALAabcpp
   H2O [cytosol] + ATP [cytosol] + alaala [periplasm] → ADP [cytosol] + Phosphate [cytosol] + H+ [cytosol] + alaala [cytosol]

670. ijo1366_T_ECOLI_1960_MNLtex
   mnl [extracellular space] ⇌ mnl [periplasm]

671. ijo1366_T_ECOLI_1961_MNLptspp
   Phosphoenolpyruvate [cytosol] + mnl [periplasm] → Pyruvate [cytosol] + mnl1p [cytosol]

672. ijo1366_T_ECOLI_1661_CO2tex
   co2 [extracellular space] ⇌ co2 [periplasm]

673. ijo1366_T_ECOLI_1399_23CUMPtex
   23cump [extracellular space] ⇌ 23cump [periplasm]

674. ijo1366_ECOLI_1498_AGM4Pt2pp_nottransport
   H+ [periplasm] + anhgm4p [periplasm] → H+ [cytosol] + N-Acetyl-D-glucosamine(anhydrous)N-Acetylmuramyl-tetrapeptide [cytosol]

675. ijo1366_T_ECOLI_1694_DCAtex
   dca [extracellular space] ⇌ dca [periplasm]

676. ijo1366_ECOLI_1529_FACOAL100t2pp_nottransport
   ATP [cytosol] + CoA [cytosol] + H+ [periplasm] + dca [periplasm] → PPi [cytosol] + AMP [cytosol] + H+ [cytosol] + Decanoyl-CoA [cytosol]

677. ijo1366_T_ECOLI_1454_ACGAL1Ptex
   acgal1p [extracellular space] ⇌ acgal1p [periplasm]

678. ijo1366_T_ECOLI_1768_G3PCtex
   g3pc [extracellular space] ⇌ g3pc [periplasm]

679. ijo1366_T_ECOLI_1559_G3PCabcpp
   H2O [cytosol] + ATP [cytosol] + g3pc [periplasm] → ADP [cytosol] + Phosphate [cytosol] + H+ [cytosol] + g3pc [cytosol]

680. ijo1366_T_ECOLI_1500_ARBtex
   arab-L [extracellular space] ⇌ arab-L [periplasm]

681. ijo1366_T_ECOLI_1502_ARBt2rpp
   H+ [periplasm] + arab-L [periplasm] ⇌ H+ [cytosol] + arab-L [cytosol]

682. ijo1366_T_ECOLI_1499_ARBt3ipp
   H+ [periplasm] + arab-L [cytosol] → H+ [cytosol] + arab-L [periplasm]

683. ijo1366_T_ECOLI_1501_ARBabcpp
   H2O [cytosol] + ATP [cytosol] + arab-L [periplasm] → ADP [cytosol] + Phosphate [cytosol] + H+ [cytosol] + arab-L [cytosol]

684. T_ECOLI_1503_ARBTNtonex
   H+ [periplasm] + arbtn [extracellular space] → H+ [cytosol] + arbtn [periplasm]

685. T_ECOLI_1504_ARBTNabcpp
   H2O [cytosol] + ATP [cytosol] + arbtn [periplasm] → ADP [cytosol] + Phosphate [cytosol] + H+ [cytosol] + arbtn [cytosol]

686. ijo1366_T_ECOLI_1449_ACACtex
   acac [extracellular space] ⇌ acac [periplasm]

687. ijo1366_T_ECOLI_1450_ACACt2pp
   H+ [periplasm] + acac [periplasm] ⇌ H+ [cytosol] + acac [cytosol]

688. ijo1366_T_ECOLI_1601_PA161abcpp
   H2O [cytosol] + ATP [cytosol] + 1,2-dihexadec-9-enoyl-sn-glycerol 3-phosphate [cytosol] → ADP [cytosol] + Phosphate [cytosol] + H+ [cytosol] + pa161 [periplasm]

689. ijo1366_T_ECOLI_1518_ASPtex
   asp-L [extracellular space] ⇌ asp-L [periplasm]

690. ijo1366_T_ECOLI_1520_ASPt2_3pp
   asp-L [periplasm] + 3 H+ [periplasm] → L-Aspartate [cytosol] + 3 H+ [cytosol]

691. ijo1366_ASPt2pp_copy2
   asp-L [periplasm] + H+ [periplasm] ⇌ L-Aspartate [cytosol] + H+ [cytosol]

692. ijo1366_T_ECOLI_1522_ASPt2pp
   asp-L [periplasm] + H+ [periplasm] → L-Aspartate [cytosol] + H+ [cytosol]

693. ijo1366_T_ECOLI_1519_ASPt2_2pp
   asp-L [periplasm] + 2 H+ [periplasm] → L-Aspartate [cytosol] + 2 H+ [cytosol]

694. ijo1366_T_ECOLI_1521_ASPabcpp
   H2O [cytosol] + ATP [cytosol] + asp-L [periplasm] → ADP [cytosol] + Phosphate [cytosol] + L-Aspartate [cytosol] + H+ [cytosol]

695. T_ECOLI_1953_METSOX1tex
   metsox-S-L [extracellular space] ⇌ metsox-S-L [periplasm]

696. T_ECOLI_1590_METSOX1abcpp
   H2O [cytosol] + ATP [cytosol] + metsox-S-L [periplasm] → ADP [cytosol] + Phosphate [cytosol] + H+ [cytosol] + metsox-S-L [cytosol]

697. ijo1366_T_ECOLI_1620_PGP141abcpp
   H2O [cytosol] + ATP [cytosol] + Phosphatidylglycerophosphate (ditetradec-7-enoyl, n-C14:1) [cytosol] → ADP [cytosol] + Phosphate [cytosol] + H+ [cytosol] + pgp141 [periplasm]

698. ijo1366_T_ECOLI_1923_D_LACtex
   D-Lactate [extracellular space] ⇌ lac-D [periplasm]

699. ijo1366_T_ECOLI_1850_D_LACt2pp
   H+ [periplasm] + lac-D [periplasm] ⇌ H+ [cytosol] + lac-D [cytosol]

700. ijo1366_T_ECOLI_1431_34dhpactex
   34dhpac [extracellular space] ⇌ 34dhpac [periplasm]

701. ijo1366_T_ECOLI_1679_CUtex
   cu [extracellular space] ⇌ cu [periplasm]

702. ijo1366_T_ECOLI_1386_12DGR180tipp
   12dgr180 [periplasm] → 1,2-Diacyl-sn-glycerol (dioctadecanoyl, n-C18:0) [cytosol]

703. ijo1366_T_ECOLI_1405_2AGPE140tipp
   2agpe140 [periplasm] → 2-Acyl-sn-glycero-3-phosphoethanolamine (n-C14:0) [cytosol]

704. ijo1366_T_ECOLI_1645_BUTSO3tex
   butso3 [extracellular space] ⇌ butso3 [periplasm]

705. ijo1366_T_ECOLI_1523_BUTSO3abcpp
   H2O [cytosol] + ATP [cytosol] + butso3 [periplasm] → ADP [cytosol] + Phosphate [cytosol] + H+ [cytosol] + Butanesulfonate [cytosol]

706. ijo1366_T_ECOLI_1716_DUMPtex
   dump [extracellular space] ⇌ dump [periplasm]

707. ijo1366_T_ECOLI_1993_OCDCAtexi
   ocdca [extracellular space] → ocdca [periplasm]

708. ijo1366_ECOLI_1534_FACOAL180t2pp_nottransport
   ATP [cytosol] + CoA [cytosol] + H+ [periplasm] + ocdca [periplasm] → PPi [cytosol] + AMP [cytosol] + H+ [cytosol] + stcoa [cytosol]

709. ijo1366_T_ECOLI_2042_THMDtex
   thymd [extracellular space] ⇌ thymd [periplasm]

710. ijo1366_T_ECOLI_1883_THMDt2pp
   H+ [periplasm] + thymd [periplasm] → H+ [cytosol] + thymd [cytosol]

711. ijo1366_T_ECOLI_1884_THMDt2rpp
   H+ [periplasm] + thymd [periplasm] ⇌ H+ [cytosol] + thymd [cytosol]

712. 3-hydroxypropionate transport via diffusion (extracellular to periplasm)
   3-Hydroxypropanoate; C01013 [extracellular space] ⇌ 3-Hydroxypropanoate; C01013 [periplasm]

713. 3-hydroxypropionate transport via proton symport (periplasm)
   H+ [cytosol] + 3hpp [cytosol] → 3-Hydroxypropanoate; C01013 [periplasm] + H+ [periplasm]

714. 5-Methylthio-D-ribose transport via proton diffusion (extracellular to periplasm)
   5-Methylthio-D-ribose; C03089 [extracellular space] ⇌ 5-Methylthio-D-ribose; C03089 [periplasm]

715. 5-Methylthio-D-ribose transport via proton symport (periplasm)
   H+ [cytosol] + 5mtr [cytosol] → 5-Methylthio-D-ribose; C03089 [periplasm] + H+ [periplasm]

716. Arabinose modified core oligosaccharide lipid A transport via ABC system (periplasm to extracellular)
   H2O [cytosol] + ATP [cytosol] + acolipa [periplasm] → ADP [cytosol] + Phosphate [cytosol] + H+ [cytosol] + acolipa [extracellular space]

717. Aerobactin transport via ton system (extracellular)
   H+ [periplasm] + Aerobactin [extracellular space] → H+ [cytosol] + Aerobactin [periplasm]

718. Aerobactin transport via ABC system (periplasm)
   H2O [cytosol] + ATP [cytosol] + Aerobactin [periplasm] → ADP [cytosol] + Phosphate [cytosol] + H+ [cytosol] + Aerobactin [cytosol]

719. Arbutin transport via diffusion (extracellular to periplasm)
   Arbutin; C06186 [extracellular space] → Arbutin; C06186 [periplasm]

720. Arbutin transport via PEP:Pyr PTS (periplasm)
   Phosphoenolpyruvate [cytosol] + Arbutin; C06186 [periplasm] → Pyruvate [cytosol] + arbt6p [cytosol]

721. Biotin transport via diffusion (extracellular to periplasm)
   Biotin; C00120 [extracellular space] ⇌ Biotin; C00120 [periplasm]

722. Biotin transport via proton symport (periplasm)
   H+ [periplasm] + Biotin; C00120 [periplasm] → H+ [cytosol] + btn [cytosol]

723. Chitobiose transport via diffusion (extracellular to periplasm)
   N,N'-diacetylchitobiose; C01674 [extracellular space] ⇌ N,N'-diacetylchitobiose; C01674 [periplasm]

724. Chitobiose transport via PEP:Pyr PTS (periplasm)
   Phosphoenolpyruvate [cytosol] + N,N'-diacetylchitobiose; C01674 [periplasm] → Pyruvate [cytosol] + Diacetylchitobiose-6-phosphate [cytosol]

725. Chloride (Cl-1) transport via diffusion (extracellular to periplasm)
   Chloride; C00698 [extracellular space] ⇌ Chloride; C00698 [periplasm]

726. Chloride transport out via proton antiport (2:1) (periplasm)
   H+ [cytosol] + 2 Chloride; C00698 [periplasm] → H+ [periplasm] + 2 cl [cytosol]

727. Core oligosaccharide lipid A diphosphate transport via ABC system (periplasm to extracellular)
   H2O [cytosol] + ATP [cytosol] + Core oligosaccharide lipid A diphosphate [periplasm] → ADP [cytosol] + Phosphate [cytosol] + H+ [cytosol] + Core oligosaccharide lipid A diphosphate [extracellular space]

728. Enterobacterial common antigen (x4) core oligosaccharide lipid A transport via ABC system (periplasm to extracellular)
   H2O [cytosol] + ATP [cytosol] + eca4colipa [periplasm] → ADP [cytosol] + Phosphate [cytosol] + H+ [cytosol] + eca4colipa [extracellular space]

729. Phosphoethanolamine lipid A transport via ABC system (periplasm to extracellular)
   H2O [cytosol] + ATP [cytosol] + enlipa [periplasm] → ADP [cytosol] + Phosphate [cytosol] + H+ [cytosol] + enlipa [extracellular space]

730. Fe(III)hydroxamate unloaded secretion
   H+ [periplasm] + fe3hox-un [cytosol] → H+ [cytosol] + fe3hox-un [periplasm]

731. Ferrichrome (minus Fe) secretion (to periplasm)
   H+ [periplasm] + fecrm-un [cytosol] → H+ [cytosol] + fecrm-un [periplasm]

732. Ferroxamine (minus Fe3) secretion (to periplasm)
   H+ [periplasm] + feoxam-un [cytosol] → H+ [cytosol] + feoxam-un [periplasm]

733. L-galactonate transport via diffusion (extracellular to periplasm)
   L-Galactonate; C15930 [extracellular space] ⇌ L-Galactonate; C15930 [periplasm]

734. L-galactonate transport via proton symport (periplasm)
   H+ [periplasm] + L-Galactonate; C15930 [periplasm] → H+ [cytosol] + galctn-L [cytosol]

735. L-alanyl-D-glutamate transport via diffusion (extracellular to periplasm)
   L-alanine-D-glutamate [extracellular space] ⇌ L-alanine-D-glutamate [periplasm]

736. L-alanyl-D-glutamate transport in via proton symport (periplasm)
   H+ [periplasm] + L-alanine-D-glutamate [periplasm] → H+ [cytosol] + L-alanine-D-glutamate [cytosol]

737. L-alanyl-L-glutamate transport via diffusion (extracellular to periplasm)
   L-alanine-L-glutamate [extracellular space] ⇌ L-alanine-L-glutamate [periplasm]

738. L-alanyl-L-glutamate transport in via proton symport (periplasm)
   H+ [periplasm] + L-alanine-L-glutamate [periplasm] → H+ [cytosol] + L-alanine-L-glutamate [cytosol]

739. Lipoate transport via diffusion (extracellular to periplasm)
   Lipoate; C00725 [extracellular space] ⇌ Lipoate; C00725 [periplasm]

740. Lipoate transport via proton symport (periplasm)
   H+ [periplasm] + Lipoate; C00725 [periplasm] → H+ [cytosol] + lipoate [cytosol]

741. Methanol transport via diffusion (extracellular to periplasm)
   Methanol; C00132 [extracellular space] ⇌ Methanol; C00132 [periplasm]

742. Methanol reversible transport via diffusion (periplasm)
   Methanol; C00132 [periplasm] ⇌ meoh [cytosol]

743. L-methionine S-oxide diffusion (extracellular)
   metsox_S__L_e; L-Methionine Sulfoxide [extracellular space] ⇌ metsox_S__L_p; L-Methionine Sulfoxide [periplasm]

744. L-methionine S-oxide transport via ABC system (periplasm)
   H2O [cytosol] + ATP [cytosol] + metsox_S__L_p; L-Methionine Sulfoxide [periplasm] → ADP [cytosol] + Phosphate [cytosol] + H+ [cytosol] + metsox-S-L [cytosol]

745. Murein polymerizing transglycosylase
   2 uaagmda [cytosol] → 2 H+ [cytosol] + 2 udcpdp [cytosol] + murein5p5p [periplasm]

746. Pyridoxamine transport via diffusion (extracellular)
   Pyridoxamine; C00534 [extracellular space] ⇌ Pyridoxamine; C00534 [periplasm]

747. Pyridoxamine import
   Pyridoxamine; C00534 [periplasm] → pydam [cytosol]

748. Pyridoxine transport via diffusion (extracellular)
   Pyridoxine; C00314 [extracellular space] ⇌ Pyridoxine; C00314 [periplasm]

749. Pyridoxine import
   Pyridoxine; C00314 [periplasm] → pydxn [cytosol]

750. Pyridoxal transport via diffusion (extracellular)
   Pyridoxal; C00250 [extracellular space] ⇌ Pyridoxal; C00250 [periplasm]

751. Pyridoxal import
   Pyridoxal; C00250 [periplasm] → pydx [cytosol]

752. Quinate transport via diffusion (extracellular to periplasm)
   Quinate; C00296 [extracellular space] ⇌ Quinate; C00296 [periplasm]

753. Quinate transport (periplasm)
   Quinate; C00296 [periplasm] ⇌ quin [cytosol]

754. D-tartrate transport via diffusion (extracellular to periplasm)
   D-tartrate; C02107 [extracellular space] ⇌ D-tartrate; C02107 [periplasm]

755. D-tartrate transport via proton symport (3 H) (periplasm)
   3 H+ [periplasm] + D-tartrate; C02107 [periplasm] → 3 H+ [cytosol] + tartr-D [cytosol]

756. ijo1366_T_ECOLI_1526_CD2abcpp
   H2O [cytosol] + ATP [cytosol] + cd2 [cytosol] → ADP [cytosol] + Phosphate [cytosol] + H+ [cytosol] + cd2 [periplasm]

757. ijo1366_T_ECOLI_1653_CD2tpp
   cd2 [periplasm] → cd2 [cytosol]

758. ijo1366_T_ECOLI_1651_CD2t3pp
   H+ [periplasm] + cd2 [cytosol] → H+ [cytosol] + cd2 [periplasm]

759. ijo1366_T_ECOLI_1672_CRNt8pp
   crn [periplasm] + crn-D [cytosol] → crn [cytosol] + crn-D [periplasm]

760. ijo1366_T_ECOLI_1542_CRNDabcpp
   H2O [cytosol] + ATP [cytosol] + crn-D [periplasm] → ADP [cytosol] + Phosphate [cytosol] + H+ [cytosol] + crn-D [cytosol]

761. ijo1366_T_ECOLI_1670_CRNDt2rpp
   H+ [periplasm] + crn-D [periplasm] ⇌ H+ [cytosol] + crn-D [cytosol]

762. Chloramphenicol transport via diffusion (extracellular to periplasm)
   Chloramphenicol; C00918 [extracellular space] ⇌ Chloramphenicol; C00918 [periplasm]

763. Chloramphenicol transport via TolC system
   H+ [periplasm] + Chloramphenicol; C00918 [periplasm] → H+ [cytosol] + Chloramphenicol; C00918 [extracellular space]

764. Doxorubicin transport via diffusion (extracellular to periplasm)
   Doxorubicin; C01661 [extracellular space] ⇌ Doxorubicin; C01661 [periplasm]

765. Doxorubicin transport via TolC system
   H+ [periplasm] + Doxorubicin; C01661 [periplasm] → H+ [cytosol] + Doxorubicin; C01661 [extracellular space]

766. Fusidic acid transport via diffusion (extracellular to periplasm)
   Fusidic acid; C06694 [extracellular space] ⇌ Fusidic acid; C06694 [periplasm]

767. Fusidic acid transport via TolC system
   H+ [periplasm] + Fusidic acid; C06694 [periplasm] → H+ [cytosol] + Fusidic acid; C06694 [extracellular space]

768. Minocycline transport via diffusion (extracellular to periplasm)
   Minocycline; C07225 [extracellular space] ⇌ Minocycline; C07225 [periplasm]

769. Minocycline transport via TolC system
   H+ [periplasm] + Minocycline; C07225 [periplasm] → H+ [cytosol] + Minocycline; C07225 [extracellular space]

770. Novobiocin transport via diffusion (extracellular to periplasm)
   Novobiocin; C05080 [extracellular space] ⇌ Novobiocin; C05080 [periplasm]

771. Novobiocin transport via TolC system
   H+ [periplasm] + Novobiocin; C05080 [periplasm] → H+ [cytosol] + Novobiocin; C05080 [extracellular space]

772. Rifampin transport via diffusion (extracellular to periplasm)
   Rifampin; C06688 [extracellular space] ⇌ Rifampin; C06688 [periplasm]

773. Rifampin transport via TolC system
   H+ [periplasm] + Rifampin; C06688 [periplasm] → H+ [cytosol] + Rifampin; C06688 [extracellular space]

774. Tetracycline transport via diffusion (extracellular to periplasm)
   Tetracycline; C06570 [extracellular space] ⇌ Tetracycline; C06570 [periplasm]

775. Tetracycline transport via TolC system
   H+ [periplasm] + Tetracycline; C06570 [periplasm] → H+ [cytosol] + Tetracycline; C06570 [extracellular space]

Subsystem: Transport